Fluorobenzoate degradation in Nocardia donostiensis
Subsystem of 1538463.5 (emmamglass/ProbioticsAndWomensHealth), a genome-scale metabolic model of Nocardia donostiensis. It holds 11 reactions and 12 genes.
The model file names no subsystems; reactions are grouped by the subsystem or pathway that their identifiers have in BiGG, VMH, KEGG or MetaCyc, so a group may be only a fragment of its pathway.
The model names genes by KEGG entries, such as nfr:ERS450000_01244. These are probably homologs, not this organism's own genes.

1. 4-fluorobenzoate,NADH:oxygen oxidoreductase (1,2-hydroxylating), EC 1.14.12.10
   4-Fluorobenzoate + NADH + O2 + H+ <-> 4-Fluorocyclohexadiene-cis,cis-1,2-diol-1-carboxylate + NAD  (cytosol)
   Genes: nfr:ERS450000_01244 or rhb:NY08_2277 or gbi:PG2T_12125

2. 2-fluorobenzoate,NADH:oxygen oxidoreductase (1,2-hydroxylating), EC 1.14.12.10
   2-Fluorobenzoate + NADH + O2 + H+ <-> 2-Fluorocyclohexadiene-cis,cis-1,2-diol-1-carboxylate + NAD  (cytosol)
   Genes: nfr:ERS450000_01244 or rhb:NY08_2277 or gbi:PG2T_12125

3. 3-fluorobenzoate,NADH:oxygen oxidoreductase (1,2-hydroxylating), EC 1.14.12.10
   3-Fluorobenzoate + NADH + O2 + H+ <-> 3-Fluorocyclohexadiene-cis,cis-1,2-diol-1-carboxylate + NAD  (cytosol)
   Genes: nfr:ERS450000_01244 or rhb:NY08_2277 or gbi:PG2T_12125

4. 2-fluorobenzoate,NADH:oxygen oxidoreductase (1,2-hydroxylating), EC 1.14.12.10
   NADH + O2 + H+ + 2-Fluorobenzoate <-> 6-Fluorocyclohexadiene-cis,cis-1,2-diol-1-carboxylate + NAD  (cytosol)
   Genes: nfr:ERS450000_01244 or rhb:NY08_2277 or gbi:PG2T_12125

5. 3-fluorobenzoate,NADH:oxygen oxidoreductase (1,2-hydroxylating), EC 1.14.12.10
   NADH + O2 + H+ + 3-Fluorobenzoate <-> 5-Fluorocyclohexadiene-cis,cis-1,2-diol-1-carboxylate + NAD  (cytosol)
   Genes: nfr:ERS450000_01244 or rhb:NY08_2277 or gbi:PG2T_12125

6. 2-maleylacetate:NAD+ oxidoreductase, EC 1.3.1.32
   2-Bromomaleylacetate + NADH <-> NAD + HBr + Maleylacetate  (cytosol)
   Genes: krs:EQG70_02220

7. 5-fluoromuconolactone lactonohydrolase, EC 3.1.1.45
   5-Fluoromuconolactone + H2O <-> F- + 2 H+ + Maleylacetate  (cytosol)
   Genes: mtai:Mtai_v1c03880 or llu:AKJ09_01258 or dpg:DESPIGER_0862 or nah:F5544_16745 or jab:VN23_09965 or ncy:NOCYR_0185

8. 4-fluoromuconolactone lactonohydrolase, EC 3.1.1.45
   4-Fluoromuconolactone + H2O <-> 2 H+ + F- + Maleylacetate  (cytosol)
   Genes: mtai:Mtai_v1c03880 or llu:AKJ09_01258 or dpg:DESPIGER_0862 or nah:F5544_16745 or jab:VN23_09965 or ncy:NOCYR_0185

9. 4-fluoromuconolactone lyase (decyclizing), EC 5.5.1.1
   4-Fluoromuconolactone -> 3-Fluoro-cis,cis-muconate + H+  (cytosol)
   Genes: roa:Pd630_LPD06567

10. 4-fluorocatechol:oxygen 1,2-oxidoreductase, EC 1.13.11.1
   4-Fluorocatechol + O2 <-> 3-Fluoro-cis,cis-muconate + 2 H+  (cytosol)
   Genes: rha:RHA1_ro02373

11. 3-fluorocatechol:oxygen 1,2-oxidoreductase, EC 1.13.11.1
   3-Fluorocatechol + O2 <-> 2-Fluoro-cis,cis-muconate + 2 H+  (cytosol)
   Genes: rha:RHA1_ro02373

Genes: nfr:ERS450000_01244, rhb:NY08_2277, gbi:PG2T_12125, krs:EQG70_02220, mtai:Mtai_v1c03880, llu:AKJ09_01258, dpg:DESPIGER_0862, nah:F5544_16745, jab:VN23_09965, ncy:NOCYR_0185, roa:Pd630_LPD06567, rha:RHA1_ro02373